Phosphatidylethanolamine Biosynthesis PE(18:0/18:3(9Z,12Z,15Z)) (SMP0087620, PW088639)

Organism: Rattus norvegicus
Category: Metabolite Pathway / Metabolic
Propagated by homology from SM

Steps
1. L-Serine + PC(18:0/18:3(9Z,12Z,15Z)) => PS(18:0/18:3(9Z,12Z,15Z)) + Choline; enzyme: Phosphatidylserine synthase 1 (Ptdss1); EC 2.7.8.-
2. Transport: PS(18:0/18:3(9Z,12Z,15Z)) [Endoplasmic Reticulum Membrane] => PS(18:0/18:3(9Z,12Z,15Z)) [Mitochondrial Inner Membrane]
3. PS(18:0/18:3(9Z,12Z,15Z)) => PE(18:0/18:3(9Z,12Z,15Z)) + Carbon dioxide; enzyme: Phosphatidylserine decarboxylase proenzyme, mitochondrial (Pisd)
4. Transport: PE(18:0/18:3(9Z,12Z,15Z)) [Endoplasmic Reticulum Membrane] => PE(18:0/18:3(9Z,12Z,15Z)) [Mitochondrial Inner Membrane]
5. Ethanolamine + Adenosine triphosphate => Adenosine diphosphate + Hydrogen Ion + O-Phosphoethanolamine; enzyme: Choline/ethanolamine kinase (Chka); EC 2.7.1.82
6. Cytidine triphosphate + O-Phosphoethanolamine => CDP-Ethanolamine + Pyrophosphate; enzyme: Ethanolamine-phosphate cytidylyltransferase (Pcyt2); EC 2.7.7.14
7. DG(18:0/18:3(9Z,12Z,15Z)/0:0) + CDP-Ethanolamine => Cytidine monophosphate + PE(18:0/18:3(9Z,12Z,15Z)); enzyme: Cholinephosphotransferase 1 (Chpt1)

Linked pathways
Phosphatidylcholine Biosynthesis via PC(18:0/18:3(9Z,12Z,15Z))

Proteins
Phosphatidylserine decarboxylase proenzyme, mitochondrial (Pisd, D3ZAW2); Phosphatidylserine synthase 1 (Ptdss1, Q5PQL5); Ethanolamine-phosphate cytidylyltransferase (Pcyt2, O88637); Choline kinase alpha (Chka, Q01134); Cholinephosphotransferase 1 (Chpt1, Q66H21)

Metabolites
Adenosine diphosphate; Adenosine triphosphate; CDP-Ethanolamine; Carbon dioxide; Choline; Cytidine monophosphate; Cytidine triphosphate; DG(18:0/18:3(9Z,12Z,15Z)/0:0); Ethanolamine; Hydrogen Ion; L-Serine; O-Phosphoethanolamine; PC(18:0/18:3(9Z,12Z,15Z)); PE(18:0/18:3(9Z,12Z,15Z)); PS(18:0/18:3(9Z,12Z,15Z)); Pyrophosphate

Summary
Phosphatidylethanolamines (PE) are a class of phospholipids that incorporate a phosphoric acid headgroup into a diacylglycerol backbone. They are the second most abundant phospholipid in eukaryotic cell membranes, and contrary to phosphatidylcholine, it is concentrated with phosphatidylserine in the cell membrane's inner leaflet. In the visualization, all enzymes that are dark green in colour are membrane-localized. The first pathway synthesizes phosphatidylethanolamine from ethanolamine via the Kennedy pathway. First, the cytosol-localized enzyme choline/ethanolamine kinase catalyzes the conversion of choline into phosphocholine. Second, choline-phosphate cytidylyltransferase, localized to the endoplasmic reticulum membrane, catalyzes the conversion of phosphocholine to CDP-choline. Last, choline/ethanolaminephosphotransferase catalyzes phosphatidylcholine biosynthesis from CDP-choline. It requires either magnesium or manganese ions as cofactors. Phosphatidylethanolamine is also synthesized from phosphatidylserine at the mitochondrial inner membrane by phosphatidylserine decarboxylase. Phosphatidylserine, itself, is synthesized using a base-exchange reaction with phosphatidylcholine. This reaction is catalyzed by phosphatidylserine synthase which is located in the endoplasmic reticulum membrane.

References
PMID 15057822, PMID 15632090, PMID 22673903, PMID 15489334, PMID 6862014, PMID 2618245